One subsystem of cleanWorkspace (franciscozorrilla/Chalmers-iGEM2018), a genome-scale metabolic model of an organism or community that the file does not name: 8 reactions and 1 gene.

reaction | equation | compartment | EC | gene rule | PMID
PI 4,5-P2 phospholipase C (1-16:0, 2-16:1), cytoplasm | H2O + 1-phosphatidyl-1D-myo-inositol 4,5-bisphosphate (1-16:0, 2-16:1) => 1D-myo-inositol 1,4,5-trisphosphate + H+ + diglyceride (1-16:0, 2-16:1) | system | 3.1.4.11 | KQC40376.1 | -
PI 4,5-P2 phospholipase C (1-16:1, 2-16:1), cytoplasm | H2O + 1-phosphatidyl-1D-myo-inositol 4,5-bisphosphate (1-16:1, 2-16:1) => 1D-myo-inositol 1,4,5-trisphosphate + H+ + diglyceride (1-16:1, 2-16:1) | system | 3.1.4.11 | KQC40376.1 | -
PI 4,5-P2 phospholipase C (1-18:0, 2-16:1), cytoplasm | H2O + 1-phosphatidyl-1D-myo-inositol 4,5-bisphosphate (1-18:0, 2-16:1) => 1D-myo-inositol 1,4,5-trisphosphate + H+ + diglyceride (1-18:0, 2-16:1) | system | 3.1.4.11 | KQC40376.1 | -
PI 4,5-P2 phospholipase C (1-18:1, 2-16:1), cytoplasm | H2O + 1-phosphatidyl-1D-myo-inositol 4,5-bisphosphate (1-18:1, 2-16:1) => 1D-myo-inositol 1,4,5-trisphosphate + H+ + diglyceride (1-18:1, 2-16:1) | system | 3.1.4.11 | KQC40376.1 | -
PI 4,5-P2 phospholipase C (1-16:0, 2-18:1), cytoplasm | H2O + 1-phosphatidyl-1D-myo-inositol 4,5-bisphosphate (1-16:0, 2-18:1) => 1D-myo-inositol 1,4,5-trisphosphate + H+ + diglyceride (1-16:0, 2-18:1) | system | 3.1.4.11 | KQC40376.1 | -
PI 4,5-P2 phospholipase C (1-16:1, 2-18:1), cytoplasm | H2O + 1-phosphatidyl-1D-myo-inositol 4,5-bisphosphate (1-16:1, 2-18:1) => 1D-myo-inositol 1,4,5-trisphosphate + H+ + diglyceride (1-16:1, 2-18:1) | system | 3.1.4.11 | KQC40376.1 | -
PI 4,5-P2 phospholipase C (1-18:0, 2-18:1), cytoplasm | H2O + 1-phosphatidyl-1D-myo-inositol 4,5-bisphosphate (1-18:0, 2-18:1) => 1D-myo-inositol 1,4,5-trisphosphate + H+ + diglyceride (1-18:0, 2-18:1) | system | 3.1.4.11 | KQC40376.1 | -
PI 4,5-P2 phospholipase C (1-18:1, 2-18:1), cytoplasm | H2O + 1-phosphatidyl-1D-myo-inositol 4,5-bisphosphate (1-18:1, 2-18:1) => 1D-myo-inositol 1,4,5-trisphosphate + H+ + diglyceride (1-18:1, 2-18:1) | system | 3.1.4.11 | KQC40376.1 | -

Subsystem: AGE-RAGE signaling pathway in diabetic complications